glycolysis IV (plant cytosol) in Bilophila wadsworthia ATCC 49260
Subsystem of Generated by homology with MetaCyc database (JunGeng/Microbiota-D3), a genome-scale metabolic model of Bilophila wadsworthia ATCC 49260. It holds 8 reactions and 10 genes.

- ATP + beta-D-fructofuranose 6-phosphate => ADP + beta-D-fructose 1,6-bisphosphate + H+ in the system. 6-phosphofructokinase;6-phosphofructose kinase (EC 2.7.1.11), encoded by WCP94_RS01960 or WP_005026649.1.
- beta-D-fructose 1,6-bisphosphate <=> glycerone phosphate + D-glyceraldehyde 3-phosphate in the system. fructose-bisphosphate aldolase;fructose-1,6-bisphosphate aldolase;D-fructose-1,6-bisphosphate D-glyceraldehyde-3-phosphate-lyase (glycerone-phosphate-forming);fructose bisphosphate aldolase;D-fructose 1,6-bisphosphate aldolase (EC 4.1.2.13), encoded by WP_005027906.1.
- D-glyceraldehyde 3-phosphate <=> glycerone phosphate in the system. triose phosphate isomerase;D-glyceraldehyde-3-phosphate aldose-ketose-isomerase;triosephosphate isomerase;triose-phosphate isomerase (EC 5.3.1.1), encoded by tpiA.
- D-glyceraldehyde 3-phosphate + NAD+ + phosphate <=> 3-phospho-D-glyceroyl-phosphate + NADH + H+ in the system. glyceraldehyde-3-phosphate dehydrogenase;NAD-dependent glyceraldehyde-3-phosphate dehydrogenase;NAD+-dependent glyceraldehyde-3-phosphate dehydrogenase;glyceraldehyde 3-phosphate dehydrogenase (EC 1.2.1.12), encoded by WP_009733258.1 or WP_029435861.1.
- ATP + 3-phospho-D-glycerate <=> ADP + 3-phospho-D-glyceroyl-phosphate in the system. phosphoglycerate kinase;3-phosphoglycerate kinase (EC 2.7.2.3), encoded by WP_005026260.1 or tpiA.
- 2-phospho-D-glycerate <=> 3-phospho-D-glycerate in the system. 2,3-bisphosphoglycerate-independent phosphoglycerate mutase;2,3-bisphosphoglycerate-dependent phosphoglycerate mutase;cofactor-independent phosphoglycerate mutase (EC 5.4.2.12), encoded by WP_029436956.1.
- 2-phospho-D-glycerate <=> phosphoenolpyruvate + H2O in the system. enolase;phosphoglycerate enolase;phosphopyruvate hydratase (EC 4.2.1.11), encoded by eno.
- ADP + phosphoenolpyruvate + H+ => ATP + pyruvate in the system. pyruvate kinase (EC 2.7.1.40), encoded by WP_029436310.1.

Genes: WP_009733258.1, WP_029435861.1, WP_005027906.1, WCP94_RS01960, WP_005026649.1, WP_029436956.1, eno, tpiA, WP_005026260.1, WP_029436310.1